Cardiolipin Biosynthesis CL(a-13:0/14:0/21:0/21:0) (SMP0230662)

Organism: Homo sapiens
Category: Metabolite Pathway / Metabolic

Reactions among these elements
1. Dihydroxyacetone phosphate + NADH => Glycerol 3-phosphate + NAD; enzyme: Glycerol-3-phosphate dehydrogenase [NAD(+)], cytoplasmic (GPD1)
2. Anteisotridecanoyl-CoA + Glycerol 3-phosphate => Coenzyme A + LysoPA(a-13:0/0:0); enzyme: Glycerol-3-phosphate acyltransferase (GPAM)

Proteins
Glycerol-3-phosphate dehydrogenase [NAD(+)], cytoplasmic (GPD1, P21695); 1-Acyl-sn-glycerol-3-phosphate acyltransferase epsilon (AGPAT5, Q9NUQ2); Phosphatidate cytidylyltransferase 2 (CDS2, O95674); CDP-diacylglycerol--glycerol-3-phosphate 3-phosphatidyltransferase, mitochondrial (PGS1, Q32NB8); Phosphatidylglycerophosphatase and protein-tyrosine phosphatase 1 (PTPMT1, Q8WUK0); Cardiolipin synthase (CRLS1, Q9UJA2); Glycerol-3-phosphate acyltransferase

Genes in the diagram
GPAM

Metabolites
Anteisotridecanoyl-CoA; Coenzyme A; Cytidine monophosphate; Cytidine triphosphate; Dihydroxyacetone phosphate; Glycerol 3-phosphate; Hydrogen Ion; LysoPA(a-13:0/0:0); NAD; NADH; PG(16:0/16:0); Phosphate; Pyrophosphate; Tetradecanoyl-CoA ; Water

Summary
Cardiolipin (CL) is an important component of the inner mitochondrial membrane where it constitutes about 20% of the total lipid composition. It is essential for the optimal function of numerous enzymes that are involved in mitochondrial energy metabolism (Wikipedia). Cardiolipin biosynthesis occurs mainly in the mitochondria, but there also exists an alternative synthesis route for CDP-diacylglycerol that takes place in the endoplasmic reticulum. This second route may supplement this pathway. All membrane-localized enzymes are coloured dark green in the image. First, dihydroxyacetone phosphate (or glycerone phosphate) from glycolysis is used by the cytosolic enzyme glycerol-3-phosphate dehydrogenase [NAD(+)] to synthesize sn-glycerol 3-phosphate. Second, the mitochondrial outer membrane enzyme glycerol-3-phosphate acyltransferase esterifies an acyl-group to the sn-1 position of sn-glycerol 3-phosphate to form 1-acyl-sn-glycerol 3-phosphate (lysophosphatidic acid or LPA). Third, the enzyme 1-acyl-sn-glycerol-3-phosphate acyltransferase converts LPA into phosphatidic acid (PA or 1,2-diacyl-sn-glycerol 3-phosphate) by esterifying an acyl-group to the sn-2 position of the glycerol backbone. PA is then transferred to the inner mitochondrial membrane to continue cardiolipin synthesis. Fourth, magnesium-dependent phosphatidate cytidylyltransferase catalyzes the conversion of PA into CDP-diacylglycerol. Fifth, CDP-diacylglycerol--glycerol-3-phosphate 3-phosphatidyltransferase synthesizes phosphatidylglycerophosphate (PGP). Sixth, phosphatidylglycerophosphatase and protein-tyrosine phosphatase dephosphorylates PGP to form phosphatidylglycerol (PG). Last, cardiolipin synthase catalyzes the synthesis of cardiolipin by transferring a phosphatidyl group from a second CDP-diacylglycerol to PG. It requires a divalent metal cation cofactor.

References
PMID 16678169, PMID 21173190, PMID 22409430, PMID 16460752, PMID 24549054, PMID 7772607, PMID 14702039, PMID 17974005